One subsystem of Model Exported from COBRA Toolbox (emilpaulitz/PCM), a genome-scale metabolic model of an organism or community that the file does not name: 9 reactions and 7 genes.

reaction | equation | compartment | EC | gene rule | PMID
coproporphyrinogen III oxidase d0 | O2, oxygen + 2 H+, proton + Coproporphyrinogen_III + 0.639149 prot_G00157 => 2 H2O, water + Protoporphyrinogen_IX + 2 CO2, carbon dioxide | chloroplast | 1.3.3.3 | ATSah_0_1G12380 | -
protoporphyrinogen-IX:oxygen oxidoreductase | 3 O2, oxygen + Protoporphyrinogen_IX + 2.22218 prot_G00992 => 3 Hydrogen peroxide + Protoporphyrin | chloroplast | 1.3.3.4 | ATSah_0_4G12560 | -
protoheme ferro-lyase (protoporphyrin-forming) | Protoporphyrin + Fe2+ + 183.091 prot_O04921 => Heme + 2 H+, proton | chloroplast | 4.98.1.1 | At2g30390 | -
protoheme ferro-lyase (protoporphyrin-forming) (reversible) | Heme + 2 H+, proton + 0.0271164 prot_O04921 => Protoporphyrin + Fe2+ | chloroplast | 4.98.1.1 | At2g30390 | -
protoheme ferro-lyase (protoporphyrin-forming) | Protoporphyrin + Fe2+ + 40.071 prot_P42043 => Heme + 2 H+, proton | chloroplast | 4.98.1.1 | At5g26030 | -
protoheme ferro-lyase (protoporphyrin-forming) (reversible) | Heme + 2 H+, proton + 0.02492 prot_P42043 => Protoporphyrin + Fe2+ | chloroplast | 4.98.1.1 | At5g26030 | -
coproporphyrinogen III oxidase d0 | O2, oxygen + 2 H+, proton + Coproporphyrinogen_III + 0.593437 prot_G01141 => 2 H2O, water + Protoporphyrinogen_IX + 2 CO2, carbon dioxide | chloroplast | 1.3.3.3 | ATSah_0_4G14150 | -
uroporphyrinogen III decarboxylase d0 | 4 H+, proton + Uroporphyrinogen_III + 31.9444 prot_G00591 => Coproporphyrinogen_III + 4 CO2, carbon dioxide | chloroplast | 4.1.1.37 | ATSah_0_2G40640 | -
uroporphyrinogen III decarboxylase d0 | 4 H+, proton + Uroporphyrinogen_III + 33.8941 prot_G00720 => Coproporphyrinogen_III + 4 CO2, carbon dioxide | chloroplast | 4.1.1.37 | ATSah_0_3G24020 | -

Genes: ATSah_0_1G12380, ATSah_0_4G14150, At2g30390, At5g26030, ATSah_0_4G12560, ATSah_0_2G40640, ATSah_0_3G24020

Subsystem: MetaCyc:heme b biosynthesis I (aerobic)